A KEGG organism pathway
Organism: Serratia marcescens SM39 (Prokaryotes > Bacteria > Enterobacteria > Serratia)
Genes are placed on KEGG's reference pathway by orthology. The organism may not use every step.

Reaction sequence 1:
1) Pyruvate => (S)-2-Acetolactate. (S)-2-Acetolactate + CO2 <=> 2 Pyruvate (R00226, EC 2.2.1.6). Catalysed by acetolactate synthase I/II/III large subunit: ilvB (SM39_0048), ilvI (SM39_0062), budB (SM39_3045), SM39_3548, ilvG (SM39_4201); acetolactate synthase I/III small subunit: ilvN (SM39_0047), ilvH (SM39_0063); acetolactate synthase II small subunit: ilvM (SM39_4200).
2) (S)-2-Acetolactate <=> 3-Hydroxy-3-methyl-2-oxobutanoic acid (R05071, EC 1.1.1.86). Catalysed by ketol-acid reductoisomerase: ilvC (SM39_4193).
3) 3-Hydroxy-3-methyl-2-oxobutanoic acid => (R)-2,3-Dihydroxy-3-methylbutanoate. (R)-2,3-Dihydroxy-3-methylbutanoate + NADP+ <=> 3-Hydroxy-3-methyl-2-oxobutanoic acid + NADPH + H+ (R04440, EC 1.1.1.86). Catalysed by ketol-acid reductoisomerase: ilvC.
  Alternative to steps 2-3: (S)-2-Acetolactate => (R)-2,3-Dihydroxy-3-methylbutanoate. (R)-2,3-Dihydroxy-3-methylbutanoate + NADP+ <=> (S)-2-Acetolactate + NADPH + H+ (R04439, EC 1.1.1.86). Catalysed by ketol-acid reductoisomerase: ilvC.
4) (R)-2,3-Dihydroxy-3-methylbutanoate => 3-Methyl-2-oxobutanoic acid. (R)-2,3-Dihydroxy-3-methylbutanoate <=> 3-Methyl-2-oxobutanoic acid + H2O (R04441, EC 4.2.1.9). Catalysed by dihydroxy-acid dehydratase: ilvD (SM39_4198).
5) 3-Methyl-2-oxobutanoic acid <=> L-Valine. L-Valine + 2-Oxoglutarate <=> 3-Methyl-2-oxobutanoic acid + L-Glutamate (R01214, EC 2.6.1.42). Catalysed by branched-chain amino acid aminotransferase: ilvE (SM39_4199).
6) New starting compound: 2-Oxobutanoate => (S)-2-Aceto-2-hydroxybutanoate. Pyruvate + 2-Oxobutanoate <=> (S)-2-Aceto-2-hydroxybutanoate + CO2 (R08648, EC 2.2.1.6). Catalysed by acetolactate synthase I/II/III large subunit: ilvB, ilvI, budB, SM39_3548, ilvG; acetolactate synthase I/III small subunit: ilvN, ilvH; acetolactate synthase II small subunit: ilvM.
7) (S)-2-Aceto-2-hydroxybutanoate <=> (R)-3-Hydroxy-3-methyl-2-oxopentanoate (R05069, EC 1.1.1.86). Catalysed by ketol-acid reductoisomerase: ilvC.
8) (R)-3-Hydroxy-3-methyl-2-oxopentanoate => (R)-2,3-Dihydroxy-3-methylpentanoate. (R)-2,3-Dihydroxy-3-methylpentanoate + NADP+ <=> (R)-3-Hydroxy-3-methyl-2-oxopentanoate + NADPH + H+ (R05068, EC 1.1.1.86). Catalysed by ketol-acid reductoisomerase: ilvC.
9) (R)-2,3-Dihydroxy-3-methylpentanoate => (S)-3-Methyl-2-oxopentanoic acid. (R)-2,3-Dihydroxy-3-methylpentanoate <=> (S)-3-Methyl-2-oxopentanoic acid + H2O (R05070, EC 4.2.1.9). Catalysed by dihydroxy-acid dehydratase: ilvD.
10) (S)-3-Methyl-2-oxopentanoic acid <=> L-Isoleucine. L-Isoleucine + 2-Oxoglutarate <=> (S)-3-Methyl-2-oxopentanoic acid + L-Glutamate (R02199, EC 2.6.1.42). Catalysed by branched-chain amino acid aminotransferase: ilvE.

Reaction sequence 2:
1) Oxaloacetate + Acetyl-CoA => Citrate. Citrate + CoA <=> Acetyl-CoA + H2O + Oxaloacetate (R00351, EC 2.3.3.1, 2.3.3.5). Catalysed by citrate synthase: gltA (SM39_0677); 2-methylcitrate synthase: prpC (SM39_0903).
2) Citrate => Isocitrate. Citrate <=> cis-Aconitate + H2O (R01325, EC 4.2.1.3). Catalysed by aconitate hydratase: acnA (SM39_2104); aconitate hydratase 2 / 2-methylisocitrate dehydratase: acnB (SM39_3602). Then: Isocitrate <=> cis-Aconitate + H2O (R01900, EC 4.2.1.3). Catalysed by aconitate hydratase: acnA; aconitate hydratase 2 / 2-methylisocitrate dehydratase: acnB. Alternatively: Citrate <=> Isocitrate (R01324, EC 4.2.1.3). Catalysed by aconitate hydratase: acnA; aconitate hydratase 2 / 2-methylisocitrate dehydratase: acnB.
3) Isocitrate => 2-Oxoglutarate. Isocitrate + NADP+ <=> Oxalosuccinate + NADPH + H+ (R01899, EC 1.1.1.42). Catalysed by isocitrate dehydrogenase: icdA (SM39_1506). Then: Oxalosuccinate <=> 2-Oxoglutarate + CO2 (R00268, EC 1.1.1.42). Catalysed by isocitrate dehydrogenase: icdA. Alternatively: Isocitrate + NADP+ <=> 2-Oxoglutarate + CO2 + NADPH + H+ (R00267, EC 1.1.1.42). Catalysed by isocitrate dehydrogenase: icdA.

Reaction sequence 3:
1) L-Glutamate => N-Acetyl-L-glutamate. Acetyl-CoA + L-Glutamate <=> CoA + N-Acetyl-L-glutamate (R00259, EC 2.3.1.1). Catalysed by amino-acid N-acetyltransferase: argA (SM39_3415).
2) N-Acetyl-L-glutamate => N-Acetyl-L-glutamate 5-phosphate. ATP + N-Acetyl-L-glutamate <=> ADP + N-Acetyl-L-glutamate 5-phosphate (R02649, EC 2.7.2.8). Catalysed by acetylglutamate kinase: argB (SM39_4643).
3) N-Acetyl-L-glutamate 5-phosphate => N-Acetyl-L-glutamate 5-semialdehyde. N-Acetyl-L-glutamate 5-semialdehyde + Orthophosphate + NADP+ <=> N-Acetyl-L-glutamate 5-phosphate + NADPH + H+ (R03443, EC 1.2.1.38). Catalysed by N-acetyl-gamma-glutamyl-phosphate reductase: argC (SM39_4642).
4) N-Acetyl-L-glutamate 5-semialdehyde => N-Acetylornithine. N-Acetylornithine + 2-Oxoglutarate <=> N-Acetyl-L-glutamate 5-semialdehyde + L-Glutamate (R02283, EC 2.6.1.11). Catalysed by acetylornithine/N-succinyldiaminopimelate aminotransferase: argD (SM39_4030).
5) N-Acetylornithine => L-Ornithine. N-Acetylornithine + H2O <=> Acetate + L-Ornithine (R00669, EC 3.5.1.16). Catalysed by acetylornithine deacetylase: argE (SM39_4641).

Reaction sequence 4:
1) 3-Methyl-2-oxobutanoic acid + Acetyl-CoA => alpha-Isopropylmalate. alpha-Isopropylmalate + CoA <=> Acetyl-CoA + 3-Methyl-2-oxobutanoic acid + H2O (R01213, EC 2.3.3.13). Catalysed by 2-isopropylmalate synthase: leuA (SM39_0059), SM39_1344.
2) alpha-Isopropylmalate => (2R,3S)-3-Isopropylmalate. alpha-Isopropylmalate <=> 2-Isopropylmaleate + H2O (R03968, EC 4.2.1.33). Catalysed by 3-isopropylmalate/(R)-2-methylmalate dehydratase large subunit: leuC (SM39_0057); 3-isopropylmalate/(R)-2-methylmalate dehydratase small subunit: leuD (SM39_0056). Then: (2R,3S)-3-Isopropylmalate <=> 2-Isopropylmaleate + H2O (R04001, EC 4.2.1.33). Catalysed by 3-isopropylmalate/(R)-2-methylmalate dehydratase large subunit: leuC; 3-isopropylmalate/(R)-2-methylmalate dehydratase small subunit: leuD.
3) (2R,3S)-3-Isopropylmalate => 4-Methyl-2-oxopentanoate. (2R,3S)-3-Isopropylmalate + NAD+ <=> (2S)-2-Isopropyl-3-oxosuccinate + NADH + H+ (R04426, EC 1.1.1.85). Catalysed by 3-isopropylmalate dehydrogenase: leuB (SM39_0058). Then: 4-Methyl-2-oxopentanoate + CO2 <=> (2S)-2-Isopropyl-3-oxosuccinate (R01652). Non-enzymatic.

Reaction sequence 5:
1) Pyruvate + Thiamin diphosphate => 2-(alpha-Hydroxyethyl)thiamine diphosphate. Pyruvate + Thiamin diphosphate <=> 2-(alpha-Hydroxyethyl)thiamine diphosphate + CO2 (R00014, EC 1.2.4.1, 2.2.1.6). Catalysed by pyruvate dehydrogenase E1 component: aceE (SM39_3606); acetolactate synthase I/II/III large subunit: ilvB, ilvI, budB, SM39_3548, ilvG; acetolactate synthase I/III small subunit: ilvN, ilvH; acetolactate synthase II small subunit: ilvM.
2) 2-(alpha-Hydroxyethyl)thiamine diphosphate + Enzyme N6-(lipoyl)lysine <=> [Dihydrolipoyllysine-residue acetyltransferase] S-acetyldihydrolipoyllysine + Thiamin diphosphate (R03270, EC 1.2.4.1). Catalysed by pyruvate dehydrogenase E1 component: aceE.
3) [Dihydrolipoyllysine-residue acetyltransferase] S-acetyldihydrolipoyllysine => Acetyl-CoA + Enzyme N6-(dihydrolipoyl)lysine. Acetyl-CoA + Enzyme N6-(dihydrolipoyl)lysine <=> CoA + [Dihydrolipoyllysine-residue acetyltransferase] S-acetyldihydrolipoyllysine (R02569, EC 2.3.1.12). Catalysed by pyruvate dehydrogenase E2 component (dihydrolipoyllysine-residue acetyltransferase): aceF (SM39_3605).
  Alternative to steps 1-3: Pyruvate => Acetyl-CoA. Pyruvate + CoA + NAD+ <=> Acetyl-CoA + CO2 + NADH + H+ (R00209, EC 1.2.1.104). Catalysed by pyruvate dehydrogenase E1 component: aceE; dihydrolipoyl dehydrogenase: lpdA (SM39_3604), SM39_4647; pyruvate dehydrogenase E2 component (dihydrolipoyllysine-residue acetyltransferase): aceF. Alternatively: 2 Reduced ferredoxin + Acetyl-CoA + CO2 + 2 H+ <=> 2 Oxidized ferredoxin + Pyruvate + CoA (R01196, EC 1.2.7.1). Catalysed by pyruvate-ferredoxin/flavodoxin oxidoreductase: SM39_2036. Alternatively: Pyruvate + CoA + Oxidized flavodoxin <=> Acetyl-CoA + CO2 + Reduced flavodoxin (R10866, EC 1.2.8.1). Catalysed by pyruvate-ferredoxin/flavodoxin oxidoreductase: SM39_2036.
4) Enzyme N6-(dihydrolipoyl)lysine => Enzyme N6-(lipoyl)lysine. Enzyme N6-(dihydrolipoyl)lysine + NAD+ <=> Enzyme N6-(lipoyl)lysine + NADH + H+ (R07618, EC 1.8.1.4). Catalysed by dihydrolipoyl dehydrogenase: lpdA, SM39_4647.

Reaction sequence 6 (genes listed for only part of it):
1) L-Aspartate => 4-Phospho-L-aspartate. ATP + L-Aspartate <=> ADP + 4-Phospho-L-aspartate (R00480, EC 2.7.2.4). Catalysed by aspartate kinase: lysC (SM39_3933).
2) 4-Phospho-L-aspartate => L-Aspartate 4-semialdehyde. L-Aspartate 4-semialdehyde + Orthophosphate + NADP+ <=> 4-Phospho-L-aspartate + NADPH + H+ (R02291, EC 1.2.1.11). Catalysed by aspartate-semialdehyde dehydrogenase: asd (SM39_4105).
3) L-Aspartate 4-semialdehyde => L-2,4-Diaminobutanoate. L-Glutamate + L-Aspartate 4-semialdehyde <=> 2-Oxoglutarate + L-2,4-Diaminobutanoate (R06977, EC 2.6.1.76). Catalysed by diaminobutyrate-2-oxoglutarate transaminase: dat (SM39_1865).
4) L-2,4-Diaminobutanoate => N(gamma)-Acetyldiaminobutyrate. Reaction R06978. No gene is listed for this step.
5) N(gamma)-Acetyldiaminobutyrate => Ectoine. Reaction R06979. No gene is listed for this step.

Reaction sequence 7 (genes listed for only part of it):
1) Pyruvate => (R)-2-Methylmalate. Reaction R07399. No gene is listed for this step.
2) (R)-2-Methylmalate => 2-Methylmaleate. (R)-2-Methylmalate <=> 2-Methylmaleate + H2O (R03896, EC 4.2.1.35). Catalysed by 3-isopropylmalate/(R)-2-methylmalate dehydratase large subunit: leuC; 3-isopropylmalate/(R)-2-methylmalate dehydratase small subunit: leuD.
3) 2-Methylmaleate => D-erythro-3-Methylmalate. 2-Methylmaleate + H2O <=> D-erythro-3-Methylmalate (R03898, EC 4.2.1.35). Catalysed by 3-isopropylmalate/(R)-2-methylmalate dehydratase large subunit: leuC; 3-isopropylmalate/(R)-2-methylmalate dehydratase small subunit: leuD.
4) D-erythro-3-Methylmalate => 2-Oxobutanoate. 2-Oxobutanoate + CO2 + NADH + H+ <=> D-erythro-3-Methylmalate + NAD+ (R00994, EC 1.1.1.85). Catalysed by 3-isopropylmalate dehydrogenase: leuB.

Further reactions:
  2-Oxoglutarate <=> L-Glutamate. L-Alanine + 2-Oxoglutarate <=> Pyruvate + L-Glutamate (R00258, EC 2.6.1.2). Catalysed by alanine-synthesizing transaminase: SM39_2904.
  Links 2-Oxoglutarate + L-Phenylalanine and L-Glutamate + Phenylpyruvate. L-Phenylalanine + 2-Oxoglutarate <=> Phenylpyruvate + L-Glutamate (R00694, EC 2.6.1.1). Catalysed by aspartate aminotransferase: aspC (SM39_1183).
  Links 2-Oxoglutarate + L-Tyrosine and L-Glutamate + 3-(4-Hydroxyphenyl)pyruvate. L-Tyrosine + 2-Oxoglutarate <=> 3-(4-Hydroxyphenyl)pyruvate + L-Glutamate (R00734, EC 2.6.1.1). Catalysed by aspartate aminotransferase: aspC.
  2-Oxoglutarate => Succinyl-CoA. 2-Oxoglutarate + CoA + NAD+ <=> Succinyl-CoA + CO2 + NADH + H+ (R08549, EC 1.2.1.105). Catalysed by 2-oxoglutarate dehydrogenase E1 component: sucA (SM39_0682); dihydrolipoyl dehydrogenase: lpdA, SM39_4647; 2-oxoglutarate dehydrogenase E2 component (dihydrolipoamide succinyltransferase): sucB (SM39_0683).
  2-Oxoadipate => Glutaryl-CoA. 2-Oxoadipate + CoA + NAD+ <=> Glutaryl-CoA + CO2 + NADH + H+ (R01933, EC 1.2.1.-). Catalysed by dihydrolipoyl dehydrogenase: lpdA, SM39_4647; 2-oxoglutarate dehydrogenase E2 component (dihydrolipoamide succinyltransferase): sucB.
  (S)-2-Acetolactate => (R)-Acetoin. (S)-2-Acetolactate <=> (R)-Acetoin + CO2 (R02948, EC 4.1.1.5). Catalysed by acetolactate decarboxylase: budA (SM39_3046).
  3-Methyl-2-oxobutanoic acid => 2-Methylpropanoyl-CoA. 3-Methyl-2-oxobutanoic acid + CoA + NAD+ <=> 2-Methylpropanoyl-CoA + CO2 + NADH + H+ (R01210, EC 1.2.1.25). Catalysed by dihydrolipoyl dehydrogenase: lpdA, SM39_4647.
  2-Oxobutanoate <=> (S)-2-Aminobutanoate. (S)-2-Aminobutanoate + 2-Oxoglutarate <=> 2-Oxobutanoate + L-Glutamate (R10991, EC 2.6.1.42). Catalysed by branched-chain amino acid aminotransferase: ilvE.
  (S)-3-Methyl-2-oxopentanoic acid => (S)-2-Methylbutanoyl-CoA. (S)-3-Methyl-2-oxopentanoic acid + CoA + NAD+ <=> (S)-2-Methylbutanoyl-CoA + CO2 + NADH + H+ (R03171, EC 1.2.1.25). Catalysed by dihydrolipoyl dehydrogenase: lpdA, SM39_4647.
  Oxaloacetate <=> L-Aspartate. L-Aspartate + 2-Oxoglutarate <=> Oxaloacetate + L-Glutamate (R00355, EC 2.6.1.1). Catalysed by aspartate aminotransferase: aspC.
  alpha-Isopropylmalate => (2R,3S)-3-Isopropylmalate. (2R,3S)-3-Isopropylmalate <=> alpha-Isopropylmalate (R10170, EC 4.2.1.33). Catalysed by 3-isopropylmalate/(R)-2-methylmalate dehydratase large subunit: leuC; 3-isopropylmalate/(R)-2-methylmalate dehydratase small subunit: leuD.
  (2R,3S)-3-Isopropylmalate => 4-Methyl-2-oxopentanoate. (2R,3S)-3-Isopropylmalate + NAD+ <=> 4-Methyl-2-oxopentanoate + CO2 + NADH + H+ (R10052, EC 1.1.1.85). Catalysed by 3-isopropylmalate dehydrogenase: leuB.
  4-Methyl-2-oxopentanoate <=> L-Leucine. L-Leucine + 2-Oxoglutarate <=> 4-Methyl-2-oxopentanoate + L-Glutamate (R01090, EC 2.6.1.42). Catalysed by branched-chain amino acid aminotransferase: ilvE.
  4-Methyl-2-oxopentanoate => 3-Methylbutanoyl-CoA. 4-Methyl-2-oxopentanoate + CoA + NAD+ <=> 3-Methylbutanoyl-CoA + CO2 + NADH + H+ (R01651, EC 1.2.1.25). Catalysed by dihydrolipoyl dehydrogenase: lpdA, SM39_4647.
  2-(2'-Methylthio)ethylmalic acid <=> 3-(2'-Methylthio)ethylmalic acid (R08620, EC 4.2.1.170). Catalysed by 3-isopropylmalate/(R)-2-methylmalate dehydratase large subunit: leuC.
  Links 2-Oxo-5-methylthiopentanoic acid and Homomethionine. 2-Oxo-5-methylthiopentanoic acid + L-Amino acid <=> Homomethionine + 2-Oxo acid (R08622, EC 2.6.1.-). Catalysed by branched-chain amino acid aminotransferase: ilvE.
  2-(3'-Methylthio)propylmalic acid <=> 3-(3'-Methylthio)propylmalic acid (R08624, EC 4.2.1.170). Catalysed by 3-isopropylmalate/(R)-2-methylmalate dehydratase large subunit: leuC.
  Links 2-Oxo-6-methylthiohexanoic acid and Dihomomethionine. 2-Oxo-6-methylthiohexanoic acid + L-Amino acid <=> Dihomomethionine + 2-Oxo acid (R08626, EC 2.6.1.-). Catalysed by branched-chain amino acid aminotransferase: ilvE.
  2-(4'-Methylthio)butylmalic acid <=> 3-(4'-Methylthio)butylmalic acid (R08628, EC 4.2.1.170). Catalysed by 3-isopropylmalate/(R)-2-methylmalate dehydratase large subunit: leuC.
  2-(5'-Methylthio)pentylmalic acid <=> 3-(5'-Methylthio)pentylmalic acid (R08634, EC 4.2.1.170). Catalysed by 3-isopropylmalate/(R)-2-methylmalate dehydratase large subunit: leuC.
  2-(6'-Methylthio)hexylmalic acid <=> 3-(6'-Methylthio)hexylmalic acid (R08641, EC 4.2.1.170). Catalysed by 3-isopropylmalate/(R)-2-methylmalate dehydratase large subunit: leuC.
  2-(7'-Methylthio)heptylmalic acid <=> 3-(7'-Methylthio)heptylmalic acid (R08645, EC 4.2.1.170). Catalysed by 3-isopropylmalate/(R)-2-methylmalate dehydratase large subunit: leuC.

The pathway described above: 2-Oxocarboxylic acid metabolism - Serratia marcescens SM39
KEGG pathway smar01210
Class: Pathway map

Modules complete in this genome:
  Valine/isoleucine biosynthesis, pyruvate => valine / 2-oxobutanoate => isoleucine (M00019)
  Ornithine biosynthesis, glutamate => ornithine (M00028)
  Citrate cycle, first carbon oxidation, oxaloacetate => 2-oxoglutarate (M00010)
  Citrate cycle, second carbon oxidation, 2-oxoglutarate => oxaloacetate (M00011)
  Leucine biosynthesis, 2-oxoisovalerate => 2-oxoisocaproate (M00432)
  Pyruvate oxidation, pyruvate => acetyl-CoA (M00307)
